Cardiolipin Biosynthesis CL(13:0/13:0/i-13:0/20:0) (SMP0665829)

Organism: Rattus norvegicus
Category: Metabolite Pathway / Metabolic
Propagated by homology from SMP0225328

Summary:
Cardiolipin (CL) is an important component of the inner mitochondrial membrane where it constitutes about 20% of the total lipid composition. It is essential for the optimal function of numerous enzymes that are involved in mitochondrial energy metabolism (Wikipedia). Cardiolipin biosynthesis occurs mainly in the mitochondria, but there also exists an alternative synthesis route for CDP-diacylglycerol that takes place in the endoplasmic reticulum. This second route may supplement this pathway. All membrane-localized enzymes are coloured dark green in the image. First, dihydroxyacetone phosphate (or glycerone phosphate) from glycolysis is used by the cytosolic enzyme glycerol-3-phosphate dehydrogenase [NAD(+)] to synthesize sn-glycerol 3-phosphate. Second, the mitochondrial outer membrane enzyme glycerol-3-phosphate acyltransferase esterifies an acyl-group to the sn-1 position of sn-glycerol 3-phosphate to form 1-acyl-sn-glycerol 3-phosphate (lysophosphatidic acid or LPA). Third, the enzyme 1-acyl-sn-glycerol-3-phosphate acyltransferase converts LPA into phosphatidic acid (PA or 1,2-diacyl-sn-glycerol 3-phosphate) by esterifying an acyl-group to the sn-2 position of the glycerol backbone. PA is then transferred to the inner mitochondrial membrane to continue cardiolipin synthesis. Fourth, magnesium-dependent phosphatidate cytidylyltransferase catalyzes the conversion of PA into CDP-diacylglycerol. Fifth, CDP-diacylglycerol--glycerol-3-phosphate 3-phosphatidyltransferase synthesizes phosphatidylglycerophosphate (PGP). Sixth, phosphatidylglycerophosphatase and protein-tyrosine phosphatase dephosphorylates PGP to form phosphatidylglycerol (PG). Last, cardiolipin synthase catalyzes the synthesis of cardiolipin by transferring a phosphatidyl group from a second CDP-diacylglycerol to PG. It requires a divalent metal cation cofactor.

References:
PMID 15057822, PMID 22673903, PMID 15489334, PMID 15632090